Pentose and glucuronate interconversions in Staphylococcus aureus M0946
Subsystem of AGORA2 Staphylococcus aureus M0946, a genome-scale metabolic model of Staphylococcus aureus M0946, version 2.01. It holds 3 reactions and 3 genes.

1. L-arabinitol:NADP oxidoreductase (ABTOXy), EC 1.1.1.21
   L-arabinitol + Nicotinamide adenine dinucleotide phosphate <=> L-arabinose + proton + Nicotinamide adenine dinucleotide phosphate - reduced  (cytosol)
   Genes: WUK_RS11685 or WUK_RS17075

2. L-ribulose-5-phosphate 3-epimerase (RB5PE), EC 5.1.3.22, 5.-.-.-
   L-Ribulose 5-phosphate <=> L-Xylulose 5-phosphate  (cytosol)
   Genes: 1169255.3.2111_38.peg

3. UDPglucoseNAD+ oxidoreductase (UDPGDr), EC 1.1.1.22
   Water + 2 Nicotinamide adenine dinucleotide + UDPglucose <=> 3 proton + 2 Nicotinamide adenine dinucleotide - reduced + UDP-D-glucuronate  (cytosol)